One subsystem of Path2Models BMID000000141260, a genome-scale metabolic model of Methylocella silvestris (strain BL2 / DSM 15510 / NCIMB 13906): 3 reactions and 3 genes.
The model assigns no subsystems; reactions are grouped by the KEGG pathway of their KEGG reaction, so a group may be only a fragment of its pathway. Arrows are two-way because the pipeline did not curate directions.

reaction | equation | compartment | EC | gene rule | PMID
Glutathione: 15-HPETE oxidoreductase | 15(S)-HPETE(1-) + 2 glutathione <=> glutathione disulfide(2-) + H2O + 15(S)-HETE(1-) | intracellular | 1.11.1.9 | Msil_2453 | -
Glutathione: 5-HPETE oxidoreductase | 2 glutathione + 5(S)-HPTE <=> glutathione disulfide(2-) + H2O + 5-hydroxy-6E,8Z,11Z,14Z-icosatetraenoate | intracellular | 1.11.1.9 | Msil_2453 | -
(5-Glutamyl)-peptide:amino-acid 5-glutamyltransferase | H(+) + an L-amino acid + leukotriene C4 <=> 5-L-glutamyl amino acid + leukotriene D4 | intracellular | 2.3.2.2 | Msil_0016 or MetaCyc_GCND_16_MONOMER | -

Genes: Msil_2453, Msil_0016, MetaCyc_GCND_16_MONOMER

Subsystem: Arachidonic acid metabolism